One subsystem of SRR9205717.asm1 (Gibbons-Lab/2021_microbiome_course_data), a genome-scale metabolic model of an organism or community that the file does not name: 3 reactions and 3 genes.
The model file names no subsystems; reactions are grouped by the subsystem or pathway that their identifiers have in BiGG, VMH, KEGG or MetaCyc, so a group may be only a fragment of its pathway.

- Chorismate + Ammonium → Anthranilate + H2O + H+ + Pyruvate in the cytosol. Anthranilate synthase 2 (EC 4.1.3.27), encoded by k141_98_86 or k141_98_87 or (k141_98_86 and k141_98_87).
- NADP+ + Quinate ⇌ 3-Dehydroquinate + H+ + NADPH in the cytosol. Quinate dehydrogenase  NADP, encoded by k141_37_71.
- 3-Dehydroshikimate + H+ + NADH → NAD+ + Shikimate in the cytosol. SKDH_1, no gene assigned.

Subsystem: Phenylalanine, tyrosine and tryptophan biosynthesis